# Valine, leucine and isoleucine biosynthesis - Geobacter sp. M18
KEGG pathway geb00290
Organism: Geobacter sp. M18 (Prokaryotes > Bacteria > Thermodesulfobacteriota > Geobacter)
Projected from a reference pathway through KEGG orthologs, so not all of it need apply to this organism.
Class: Metabolism > Amino acid metabolism

## Valine/isoleucine biosynthesis, pyruvate => valine / 2-oxobutanoate => isoleucine (module M00019, complete in this genome)
Step 1: Pyruvate => (S)-2-Acetolactate. (S)-2-Acetolactate + CO2 <=> 2 Pyruvate (R00226, EC 2.2.1.6). Catalysed by acetolactate synthase I/II/III large subunit: GM18_2612; acetolactate synthase I/III small subunit: GM18_2611.
Step 2: (S)-2-Acetolactate <=> 3-Hydroxy-3-methyl-2-oxobutanoic acid (R05071, EC 1.1.1.86). Catalysed by ketol-acid reductoisomerase: GM18_2624.
Step 3: 3-Hydroxy-3-methyl-2-oxobutanoic acid <=> (R)-2,3-Dihydroxy-3-methylbutanoate. (R)-2,3-Dihydroxy-3-methylbutanoate + NADP+ <=> 3-Hydroxy-3-methyl-2-oxobutanoic acid + NADPH + H+ (R04440, EC 1.1.1.86). Catalysed by ketol-acid reductoisomerase: GM18_2624.
- Alternative to steps 2-3: (S)-2-Acetolactate => (R)-2,3-Dihydroxy-3-methylbutanoate. (R)-2,3-Dihydroxy-3-methylbutanoate + NADP+ <=> (S)-2-Acetolactate + NADPH + H+ (R04439, EC 1.1.1.86). Catalysed by ketol-acid reductoisomerase: GM18_2624.
Step 4: (R)-2,3-Dihydroxy-3-methylbutanoate => 3-Methyl-2-oxobutanoic acid. (R)-2,3-Dihydroxy-3-methylbutanoate <=> 3-Methyl-2-oxobutanoic acid + H2O (R04441, EC 4.2.1.9). Catalysed by dihydroxy-acid dehydratase: GM18_2613.
Step 5: 3-Methyl-2-oxobutanoic acid => L-Valine. L-Valine + 2-Oxoglutarate <=> 3-Methyl-2-oxobutanoic acid + L-Glutamate (R01214, EC 2.6.1.42). Catalysed by branched-chain amino acid aminotransferase: GM18_3785.
Step 6: New starting compound: 2-Oxobutanoate => (S)-2-Aceto-2-hydroxybutanoate. Pyruvate + 2-Oxobutanoate <=> (S)-2-Aceto-2-hydroxybutanoate + CO2 (R08648, EC 2.2.1.6). Catalysed by acetolactate synthase I/II/III large subunit: GM18_2612; acetolactate synthase I/III small subunit: GM18_2611.
Step 7: (S)-2-Aceto-2-hydroxybutanoate <=> (R)-3-Hydroxy-3-methyl-2-oxopentanoate (R05069, EC 1.1.1.86). Catalysed by ketol-acid reductoisomerase: GM18_2624.
Step 8: (R)-3-Hydroxy-3-methyl-2-oxopentanoate <=> (R)-2,3-Dihydroxy-3-methylpentanoate. (R)-2,3-Dihydroxy-3-methylpentanoate + NADP+ <=> (R)-3-Hydroxy-3-methyl-2-oxopentanoate + NADPH + H+ (R05068, EC 1.1.1.86). Catalysed by ketol-acid reductoisomerase: GM18_2624.
Step 9: (R)-2,3-Dihydroxy-3-methylpentanoate => (S)-3-Methyl-2-oxopentanoic acid. (R)-2,3-Dihydroxy-3-methylpentanoate <=> (S)-3-Methyl-2-oxopentanoic acid + H2O (R05070, EC 4.2.1.9). Catalysed by dihydroxy-acid dehydratase: GM18_2613.
Step 10: (S)-3-Methyl-2-oxopentanoic acid => L-Isoleucine. L-Isoleucine + 2-Oxoglutarate <=> (S)-3-Methyl-2-oxopentanoic acid + L-Glutamate (R02199, EC 2.6.1.42). Catalysed by branched-chain amino acid aminotransferase: GM18_3785.

## Leucine biosynthesis, 2-oxoisovalerate => 2-oxoisocaproate (module M00432, complete in this genome)
Step 1: 3-Methyl-2-oxobutanoic acid + Acetyl-CoA => alpha-Isopropylmalate. alpha-Isopropylmalate + CoA <=> Acetyl-CoA + 3-Methyl-2-oxobutanoic acid + H2O (R01213, EC 2.3.3.13). Catalysed by 2-isopropylmalate synthase: GM18_1123, GM18_2608.
Step 2: alpha-Isopropylmalate <=> (2R,3S)-3-Isopropylmalate. alpha-Isopropylmalate <=> 2-Isopropylmaleate + H2O (R03968, EC 4.2.1.33). Catalysed by 3-isopropylmalate/(R)-2-methylmalate dehydratase large subunit: GM18_2603; 3-isopropylmalate/(R)-2-methylmalate dehydratase small subunit: GM18_2602. Then: (2R,3S)-3-Isopropylmalate <=> 2-Isopropylmaleate + H2O (R04001, EC 4.2.1.33). Catalysed by 3-isopropylmalate/(R)-2-methylmalate dehydratase large subunit: GM18_2603; 3-isopropylmalate/(R)-2-methylmalate dehydratase small subunit: GM18_2602.
Step 3: (2R,3S)-3-Isopropylmalate => 4-Methyl-2-oxopentanoate. (2R,3S)-3-Isopropylmalate + NAD+ <=> (2S)-2-Isopropyl-3-oxosuccinate + NADH + H+ (R04426, EC 1.1.1.85). Catalysed by 3-isopropylmalate dehydrogenase: GM18_0806. Then: 4-Methyl-2-oxopentanoate + CO2 <=> (2S)-2-Isopropyl-3-oxosuccinate (R01652). Non-enzymatic.

## Isoleucine biosynthesis, pyruvate => 2-oxobutanoate (module M00535, partly present)
Step 1: Pyruvate => (R)-2-Methylmalate. Reaction R07399. No gene is listed for this step.
Step 2: (R)-2-Methylmalate => 2-Methylmaleate. (R)-2-Methylmalate <=> 2-Methylmaleate + H2O (R03896, EC 4.2.1.35). Catalysed by 3-isopropylmalate/(R)-2-methylmalate dehydratase large subunit: GM18_2603; 3-isopropylmalate/(R)-2-methylmalate dehydratase small subunit: GM18_2602.
Step 3: 2-Methylmaleate => D-erythro-3-Methylmalate. 2-Methylmaleate + H2O <=> D-erythro-3-Methylmalate (R03898, EC 4.2.1.35). Catalysed by 3-isopropylmalate/(R)-2-methylmalate dehydratase large subunit: GM18_2603; 3-isopropylmalate/(R)-2-methylmalate dehydratase small subunit: GM18_2602.
Step 4: D-erythro-3-Methylmalate => 2-Oxobutanoate. 2-Oxobutanoate + CO2 + NADH + H+ <=> D-erythro-3-Methylmalate + NAD+ (R00994, EC 1.1.1.85). Catalysed by 3-isopropylmalate dehydrogenase: GM18_0806.

## Further reactions
- L-Threonine => 2-Oxobutanoate. L-Threonine <=> 2-Oxobutanoate + Ammonia (R00996, EC 4.3.1.19). Catalysed by threonine dehydratase: GM18_4138.
- 3-Methyl-2-oxobutanoic acid <=> L-Valine. L-Valine + Pyruvate <=> 3-Methyl-2-oxobutanoic acid + L-Alanine (R01215, EC 2.6.1.66). Catalysed by alanine-synthesizing transaminase: GM18_3726.
- L-Leucine <=> 4-Methyl-2-oxopentanoate. L-Leucine + 2-Oxoglutarate <=> 4-Methyl-2-oxopentanoate + L-Glutamate (R01090, EC 2.6.1.42). Catalysed by branched-chain amino acid aminotransferase: GM18_3785.

## Modules complete in this genome
- Valine/isoleucine biosynthesis, pyruvate => valine / 2-oxobutanoate => isoleucine (M00019)
- Isoleucine biosynthesis, threonine => 2-oxobutanoate => isoleucine (M00570)
- Leucine biosynthesis, 2-oxoisovalerate => 2-oxoisocaproate (M00432)
